Glyoxylate and dicarboxylate metabolism in Lactiplantibacillus plantarum
Subsystem of Lactobacillus plantarum strain NI326 (Tjmoutinho/Lactobacillus), a genome-scale metabolic model of Lactiplantibacillus plantarum. It holds 7 reactions and 6 genes.
The model file names no subsystems; reactions are grouped by the subsystem or pathway that their identifiers have in BiGG, VMH, KEGG or MetaCyc, so a group may be only a fragment of its pathway.

1. (R)-Glycerate:NAD+ oxidoreductase, EC 1.1.1.60
   NAD + Glycerate <-> NADH + H+ + Tartronate semialdehyde  (cytosol)
   Genes: 1590_._593_._peg_._2227 or 1590_._593_._peg_._2227

2. (R)-Glycerate:NADP+ oxidoreductase, EC 1.1.1.60
   NADP + Glycerate <-> NADPH + H+ + Tartronate semialdehyde  (cytosol)
   Genes: 1590_._593_._peg_._2227 or 1590_._593_._peg_._2227

3. (R,R)-tartrate hydro-lyase (oxaloacetate-forming), EC 4.2.1.32
   Tartrate -> H2O + Oxaloacetate  (cytosol)
   Genes: 1590_._593_._peg_._918 or 1590_._593_._peg_._919

4. Glycolate:NADP+ oxidoreductase, EC 1.1.1.26, 1.1.1.79
   NADP + Glycolate <-> NADPH + Glyoxalate + H+  (cytosol)
   Genes: 1590_._593_._peg_._629 and 1590_._593_._peg_._629

5. Glycolate:NAD+ oxidoreductase, EC 1.1.1.26, 1.1.1.29, 1.1.99.14
   NAD + Glycolate <-> NADH + Glyoxalate + H+  (cytosol)
   Genes: (1590_._593_._peg_._629 and 1590_._593_._peg_._629) or 1590_._593_._peg_._629

6. glycine synthase, EC 1.4.4.2, 1.8.1.4, 2.1.2.10
   NAD + Glycine + Tetrahydrofolate <-> NADH + CO2 + NH3 + 5-10-Methylenetetrahydrofolate  (cytosol)
   Genes: 1590_._593_._peg_._2357

7. hydroxypyruvate carboxy-lyase (glycolaldehyde-forming), EC 4.1.1.40
   H+ + Hydroxypyruvate <-> CO2 + Glycolaldehyde  (cytosol)
   Genes: 1590_._593_._peg_._2474

Genes: 1590_._593_._peg_._2227, 1590_._593_._peg_._918, 1590_._593_._peg_._919, 1590_._593_._peg_._629, 1590_._593_._peg_._2357, 1590_._593_._peg_._2474